Clostridium sporogenes ATCC 15579 (maitevs/proyecto_redes): Nitrogen metabolism
Organism: Clostridium sporogenes ATCC 15579
4 reactions and 4 genes.
The model file names no subsystems; reactions are grouped by the subsystem or pathway that their identifiers have in BiGG, VMH, KEGG or MetaCyc, so a group may be only a fragment of its pathway.

- CO2 + H2O ⇌ H+ + Bicarbonate in the cytosol. Carboxylic Acid Dissociation, no gene assigned.
- H+ + NADH + Nitrate → H2O + NAD+ + Nitrite in the cytosol. Nitrate reductase NADH, encoded by 471871.7.2248_36.peg or 471871.7.2249_35.peg.
- 5 H+ + 3 NADPH + Nitrite → 2 H2O + 3 NADP+ + Ammonium in the cytosol. Nitrite reductase (NADP) (EC 1.7.1.4), encoded by 6666666.58973.peg.3556 or 6666666.58973.peg.3555.
- H+ + NADPH + Nitrate → H2O + NADP+ + Nitrite in the cytosol. Nitrate reductase NADPH, encoded by 471871.7.2248_36.peg or 471871.7.2249_35.peg.